Steroid biosynthesis in an organism or community that the file does not name
Subsystem of iVnat (biosustain/iVnat), a genome-scale metabolic model of an organism or community that the file does not name. It holds 4 reactions and 6 genes.
The model file names no subsystems; reactions are grouped by the subsystem or pathway that their identifiers have in BiGG, VMH, KEGG or MetaCyc, so a group may be only a fragment of its pathway.

reaction | equation | compartment | EC | gene rule | PMID
rxn07312_c0: rxn07312 | Cycloartenol + S Adenosyl L methionine <-> S Adenosyl homocysteine + H plus + 24_Methylenecycloartanol | cytosol_0 | 2.1.1.41 | PN96_RS11065 or PN96_RS11065_CDS_1 | -
rxn03063_c0: S-Adenosyl-L-methionine:zymosterol C-methyltransferase | S Adenosyl L methionine + Zymosterol <-> Fecosterol + S Adenosyl homocysteine + H plus | cytosol_0 | 2.1.1.41 | PN96_RS11065_CDS_1 or PN96_RS11065 | -
rxn02063_c0: squalene NADPH oxygen oxidoreductase 2 3 epoxidizing | H plus + Supraene + O2 + NADPH <-> Squalene 2 3 oxide + H2O + NADP | cytosol_0 | 1.14.13.132, 1.14.99.7 | PN96_RS15615_CDS_1 | -
rxn02290_c0: (S)-2,3-Epoxysqualene mutase (cyclizing, lanosterol-forming) | Squalene 2 3 oxide <-> Lanosterol | cytosol_0 | 5.4.99.7 | PN96_RS18585 or PN96_RS19250 or PN96_RS18585_CDS_1 | -

Genes: PN96_RS11065, PN96_RS11065_CDS_1, PN96_RS18585, PN96_RS19250, PN96_RS18585_CDS_1, PN96_RS15615_CDS_1